Fatty acid synthesis in Helicobacter pylori Hp A 5
Subsystem of AGORA2 Helicobacter pylori Hp A 5, a genome-scale metabolic model of Helicobacter pylori Hp A 5, version 2.01. It holds 99 reactions and 6 genes.
Reactions are grouped by the subsystem they have in other AGORA2 strains.

reaction | equation | compartment | EC | gene rule | PMID
2-methylpropionyl-ACPmalonyl-[acyl-carrier-protein] C-acyltransferase (decarboxylating) | 2-methylpropionyl-ACP,isobutyryl-ACP + H+ + Malonyl-[acyl-carrier protein] => 4-methyl-3-oxo-pentanoyl-ACP + acyl carrier protein + CO2 | cytoplasm | 2.3.1.41 | AYS52_RS03525 and AYS52_RS01380 | -
4-methyl-3-oxo-pentanoyl-ACPNADP+ oxidoreductase | 4-methyl-3-oxo-pentanoyl-ACP + H+ + NADPH <=> 4-methyl-3-hydroxy-pentanoyl-ACP + NADP+ | cytoplasm | 1.1.1.100 | AYS52_RS02510 or AYS52_RS03535 | -
3-methylbutanoyl-ACPmalonyl-[acyl-carrier-protein] C-acyltransferase (decarboxylating) | 3-methylbutanoyl-ACP,isovaleryl-ACP + H+ + Malonyl-[acyl-carrier protein] => 5-methyl-3-oxo-hexanoyl-ACP + acyl carrier protein + CO2 | cytoplasm | 2.3.1.41 | AYS52_RS01380 and AYS52_RS03525 | -
5-methyl-3-oxo-hexanoyl-ACPNADP+ oxidoreductase | 5-methyl-3-oxo-hexanoyl-ACP + H+ + NADPH <=> 5-methyl-3-hydroxy-hexanoyl-ACP + NADP+ | cytoplasm | 1.1.1.100 | AYS52_RS03535 or AYS52_RS02510 | -
5-methyl-3-hydroxy-hexanoyl-ACP hydro-lyase | 5-methyl-3-hydroxy-hexanoyl-ACP => 5-methyl-trans-hex-2-enoyl-ACP + H2O | cytoplasm | 4.2.1.59 | - | -
5-methyl-trans-hex-2-enoyl-ACPNAD+ oxidoreductase (A-specific) | 5-methyl-trans-hex-2-enoyl-ACP + H+ + NADH => 5-methyl-hexanoyl-ACP + NAD+ | cytoplasm | 1.3.1.9 | AYS52_RS01345 | -
5-methyl-hexanoyl-ACPmalonyl-[acyl-carrier-protein] C-acyltransferase (decarboxylating) | 5-methyl-hexanoyl-ACP + H+ + Malonyl-[acyl-carrier protein] => 7-methyl-3-oxo-octanoyl-ACP + acyl carrier protein + CO2 | cytoplasm | 2.3.1.41 | AYS52_RS01380 and AYS52_RS03525 | -
7-methyl-3-oxo-octanoyl-ACPNADP+ oxidoreductase | 7-methyl-3-oxo-octanoyl-ACP + H+ + NADPH <=> 7-methyl-3-hydroxy-octanoyl-ACP + NADP+ | cytoplasm | 1.1.1.100 | AYS52_RS02510 or AYS52_RS03535 | -
7-methyl-3-hydroxy-octanoyl-ACP hydro-lyase | 7-methyl-3-hydroxy-octanoyl-ACP => 7-methyl-trans-oct-2-enoyl-ACP + H2O | cytoplasm | 4.2.1.59 | - | -
7-methyl-trans-oct-2-enoyl-ACPNAD+ oxidoreductase (A-specific) | 7-methyl-trans-oct-2-enoyl-ACP + H+ + NADH => 7-methyl-octanoyl-ACP + NAD+ | cytoplasm | 1.3.1.9 | AYS52_RS01345 | -
7-methyl-octanoyl-ACPmalonyl-[acyl-carrier-protein] C-acyltransferase (decarboxylating) | 7-methyl-octanoyl-ACP + H+ + Malonyl-[acyl-carrier protein] => 9-methyl-3-oxo-decanoyl-ACP + acyl carrier protein + CO2 | cytoplasm | 2.3.1.41 | AYS52_RS01380 and AYS52_RS03525 | -
9-methyl-3-oxo-decanoyl-ACPNADP+ oxidoreductase | 9-methyl-3-oxo-decanoyl-ACP + H+ + NADPH <=> 9-methyl-3-hydroxy-decanoyl-ACP + NADP+ | cytoplasm | 1.1.1.100 | AYS52_RS03535 or AYS52_RS02510 | -
9-methyl-3-hydroxy-decanoyl-ACP hydro-lyase | 9-methyl-3-hydroxy-decanoyl-ACP => 9-methyl-trans-dec-2-enoyl-ACP + H2O | cytoplasm | 4.2.1.59 | - | -
9-methyl-trans-dec-2-enoyl-ACPNAD+ oxidoreductase (A-specific) | 9-methyl-trans-dec-2-enoyl-ACP + H+ + NADH => 9-methyl-decanoyl-ACP + NAD+ | cytoplasm | 1.3.1.9 | AYS52_RS01345 | -
9-methyl-decanoyl-ACPmalonyl-[acyl-carrier-protein] C-acyltransferase (decarboxylating) | 9-methyl-decanoyl-ACP + H+ + Malonyl-[acyl-carrier protein] => 11-methyl-3-oxo-dodecanoyl-ACP + acyl carrier protein + CO2 | cytoplasm | 2.3.1.41 | AYS52_RS03525 and AYS52_RS01380 | -
11-methyl-3-oxo-dodecanoyl-ACPNADP+ oxidoreductase | 11-methyl-3-oxo-dodecanoyl-ACP + H+ + NADPH <=> 11-methyl-3-hydroxy-dodecanoyl-ACP + NADP+ | cytoplasm | 1.1.1.100 | AYS52_RS03535 or AYS52_RS02510 | -
11-methyl-3-hydroxy-dodecanoyl-ACP hydro-lyase | 11-methyl-3-hydroxy-dodecanoyl-ACP => 11-methyl-trans-dodec-2-enoyl-ACP + H2O | cytoplasm | 4.2.1.59 | - | -
11-methyl-trans-dodec-2-enoyl-ACPNAD+ oxidoreductase (A-specific) | 11-methyl-trans-dodec-2-enoyl-ACP + H+ + NADH => 11-methyl-dodecanoyl-ACP + NAD+ | cytoplasm | 1.3.1.9 | AYS52_RS01345 | -
11-methyl-dodecanoyl-ACPmalonyl-[acyl-carrier-protein] C-acyltransferase (decarboxylating) | 11-methyl-dodecanoyl-ACP + H+ + Malonyl-[acyl-carrier protein] => 13-methyl-3-oxo-tetra-decanoyl-ACP + acyl carrier protein + CO2 | cytoplasm | 2.3.1.41 | AYS52_RS01380 and AYS52_RS03525 | -
13-methyl-3-oxo-tetra-decanoyl-ACPNADP+ oxidoreductase | 13-methyl-3-oxo-tetra-decanoyl-ACP + H+ + NADPH <=> 13-methyl-3-hydroxy-tetra-decanoyl-ACP + NADP+ | cytoplasm | 1.1.1.100 | AYS52_RS02510 or AYS52_RS03535 | -
13-methyl-3-hydroxy-tetra-decanoyl-ACP hydro-lyase | 13-methyl-3-hydroxy-tetra-decanoyl-ACP => 13-methyl-trans-tetra-dec-2-enoyl-ACP + H2O | cytoplasm | 4.2.1.59 | - | -
13-methyl-trans-tetra-dec-2-enoyl-ACPNAD+ oxidoreductase (A-specific) | 13-methyl-trans-tetra-dec-2-enoyl-ACP + H+ + NADH => 13-methyl-tetra-decanoyl-ACP + NAD+ | cytoplasm | 1.3.1.9 | AYS52_RS01345 | -
13-methyl-tetra-decanoyl-ACPmalonyl-[acyl-carrier-protein] C-acyltransferase (decarboxylating) | 13-methyl-tetra-decanoyl-ACP + H+ + Malonyl-[acyl-carrier protein] => 15-methyl-3-oxo-hexa-decanoyl-ACP + acyl carrier protein + CO2 | cytoplasm | 2.3.1.41 | AYS52_RS01380 and AYS52_RS03525 | -
15-methyl-3-oxo-hexa-decanoyl-ACPNADP+ oxidoreductase | 15-methyl-3-oxo-hexa-decanoyl-ACP + H+ + NADPH <=> 15-methyl-3-hydroxy-hexa-decanoyl-ACP + NADP+ | cytoplasm | 1.1.1.100 | AYS52_RS02510 or AYS52_RS03535 | -
15-methyl-3-hydroxy-hexa-decanoyl-ACP hydro-lyase | 15-methyl-3-hydroxy-hexa-decanoyl-ACP => 15-methyl-trans-hexa-dec-2-enoyl-ACP + H2O | cytoplasm | 4.2.1.59 | - | -
15-methyl-trans-hexa-dec-2-enoyl-ACPNAD+ oxidoreductase (A-specific) | 15-methyl-trans-hexa-dec-2-enoyl-ACP + H+ + NADH => 15-methyl-hexa-decanoyl-ACP + NAD+ | cytoplasm | 1.3.1.9 | AYS52_RS01345 | -
4-methyl-3-oxo-hexanoyl-ACPmalonyl-[acyl-carrier-protein] C-acyltransferase (decarboxylating) | 2-methylbutanoyl-ACP,2-methylbutyryl-ACP + H+ + Malonyl-[acyl-carrier protein] => 4-methyl-3-oxo-hexanoyl-ACP + acyl carrier protein + CO2 | cytoplasm | 2.3.1.41 | AYS52_RS01380 and AYS52_RS03525 | -
4-methyl-3-oxo-hexanoyl-ACPNADP+ oxidoreductase | 4-methyl-3-oxo-hexanoyl-ACP + H+ + NADPH <=> 4-methyl-3-hydroxy-hexanoyl-ACP + NADP+ | cytoplasm | 1.1.1.100 | AYS52_RS02510 or AYS52_RS03535 | -
4-methyl-3-hydroxy-hexanoyl-ACP hydro-lyase | 4-methyl-3-hydroxy-hexanoyl-ACP => 4-methyl-trans-hex-2-enoyl-ACP + H2O | cytoplasm | 4.2.1.59 | - | -
4-methyl-trans-hex-2-enoyl-ACPNAD+ oxidoreductase (A-specific) | 4-methyl-trans-hex-2-enoyl-ACP + H+ + NADH => 4-methyl-hexanoyl-ACP + NAD+ | cytoplasm | 1.3.1.9 | AYS52_RS01345 | -
4-methyl-hexanoyl-ACPmalonyl-[acyl-carrier-protein] C-acyltransferase (decarboxylating) | 4-methyl-hexanoyl-ACP + H+ + Malonyl-[acyl-carrier protein] => 6-methyl-3-oxo-octanoyl-ACP + acyl carrier protein + CO2 | cytoplasm | 2.3.1.41 | AYS52_RS03525 and AYS52_RS01380 | -
6-methyl-3-oxo-octanoyl-ACPNADP+ oxidoreductase | 6-methyl-3-oxo-octanoyl-ACP + H+ + NADPH <=> 6-methyl-3-hydroxy-octanoyl-ACP + NADP+ | cytoplasm | 1.1.1.100 | AYS52_RS02510 or AYS52_RS03535 | -
6-methyl-3-hydroxy-octanoyl-ACP hydro-lyase | 6-methyl-3-hydroxy-octanoyl-ACP => 6-methyl-trans-oct-2-enoyl-ACP + H2O | cytoplasm | 4.2.1.59 | - | -
6-methyl-trans-oct-2-enoyl-ACPNAD+ oxidoreductase (A-specific) | 6-methyl-trans-oct-2-enoyl-ACP + H+ + NADH => 6-methyl-octanoyl-ACP + NAD+ | cytoplasm | 1.3.1.9 | AYS52_RS01345 | -
6-methyl-octanoyl-ACPmalonyl-[acyl-carrier-protein] C-acyltransferase (decarboxylating) | 6-methyl-octanoyl-ACP + H+ + Malonyl-[acyl-carrier protein] => 8-methyl-3-oxo-decanoyl-ACP + acyl carrier protein + CO2 | cytoplasm | 2.3.1.41 | AYS52_RS03525 and AYS52_RS01380 | -
8-methyl-3-oxo-decanoyl-ACPNADP+ oxidoreductase | 8-methyl-3-oxo-decanoyl-ACP + H+ + NADPH <=> 8-methyl-3-hydroxy-decanoyl-ACP + NADP+ | cytoplasm | 1.1.1.100 | AYS52_RS02510 or AYS52_RS03535 | -
8-methyl-3-hydroxy-decanoyl-ACP hydro-lyase | 8-methyl-3-hydroxy-decanoyl-ACP => 8-methyl-trans-dec-2-enoyl-ACP + H2O | cytoplasm | 4.2.1.59 | - | -
8-methyl-trans-dec-2-enoyl-ACPNAD+ oxidoreductase (A-specific) | 8-methyl-trans-dec-2-enoyl-ACP + H+ + NADH => 8-methyl-decanoyl-ACP + NAD+ | cytoplasm | 1.3.1.9 | AYS52_RS01345 | -
8-methyl-decanoyl-ACPmalonyl-[acyl-carrier-protein] C-acyltransferase (decarboxylating) | 8-methyl-decanoyl-ACP + H+ + Malonyl-[acyl-carrier protein] => 10-methyl-3-oxo-dodecanoyl-ACP + acyl carrier protein + CO2 | cytoplasm | 2.3.1.41 | AYS52_RS01380 and AYS52_RS03525 | -
10-methyl-3-oxo-dodecanoyl-ACPNADP+ oxidoreductase | 10-methyl-3-oxo-dodecanoyl-ACP + H+ + NADPH <=> 10-methyl-3-hydroxy-dodecanoyl-ACP + NADP+ | cytoplasm | 1.1.1.100 | AYS52_RS02510 or AYS52_RS03535 | -
10-methyl-3-hydroxy-dodecanoyl-ACP hydro-lyase | 10-methyl-3-hydroxy-dodecanoyl-ACP => 10-methyl-trans-dodec-2-enoyl-ACP + H2O | cytoplasm | 4.2.1.59 | - | -
10-methyl-trans-dodec-2-enoyl-ACPNAD+ oxidoreductase (A-specific) | 10-methyl-trans-dodec-2-enoyl-ACP + H+ + NADH => 10-methyl-dodecanoyl-ACP + NAD+ | cytoplasm | 1.3.1.9 | AYS52_RS01345 | -
10-methyl-dodecanoyl-ACPmalonyl-[acyl-carrier-protein] C-acyltransferase (decarboxylating) | 10-methyl-dodecanoyl-ACP + H+ + Malonyl-[acyl-carrier protein] => 12-methyl-3-oxo-tetra-decanoyl-ACP + acyl carrier protein + CO2 | cytoplasm | 2.3.1.41 | AYS52_RS01380 and AYS52_RS03525 | -
12-methyl-3-oxo-tetra-decanoyl-ACPNADP+ oxidoreductase | 12-methyl-3-oxo-tetra-decanoyl-ACP + H+ + NADPH <=> 12-methyl-3-hydroxy-tetra-decanoyl-ACP + NADP+ | cytoplasm | 1.1.1.100 | AYS52_RS02510 or AYS52_RS03535 | -
12-methyl-3-hydroxy-tetra-decanoyl-ACP hydro-lyase | 12-methyl-3-hydroxy-tetra-decanoyl-ACP => 12-methyl-trans-tetra-dec-2-enoyl-ACP + H2O | cytoplasm | 4.2.1.59 | - | -
12-methyl-trans-tetra-dec-2-enoyl-ACPNAD+ oxidoreductase (A-specific) | 12-methyl-trans-tetra-dec-2-enoyl-ACP + H+ + NADH => 12-methyl-tetra-decanoyl-ACP + NAD+ | cytoplasm | 1.3.1.9 | AYS52_RS01345 | -
12-methyl-tetra-decanoyl-ACPmalonyl-[acyl-carrier-protein] C-acyltransferase (decarboxylating) | 12-methyl-tetra-decanoyl-ACP + H+ + Malonyl-[acyl-carrier protein] => 14-methyl-3-oxo-hexa-decanoyl-ACP + acyl carrier protein + CO2 | cytoplasm | 2.3.1.41 | AYS52_RS01380 and AYS52_RS03525 | -
14-methyl-3-oxo-hexa-decanoyl-ACPNADP+ oxidoreductase | 14-methyl-3-oxo-hexa-decanoyl-ACP + H+ + NADPH <=> 14-methyl-3-hydroxy-hexa-decanoyl-ACP + NADP+ | cytoplasm | 1.1.1.100 | AYS52_RS02510 or AYS52_RS03535 | -
14-methyl-3-hydroxy-hexa-decanoyl-ACP hydro-lyase | 14-methyl-3-hydroxy-hexa-decanoyl-ACP => 14-methyl-trans-hexa-dec-2-enoyl-ACP + H2O | cytoplasm | 4.2.1.59 | - | -
14-methyl-trans-hexa-dec-2-enoyl-ACPNAD+ oxidoreductase (A-specific) | 14-methyl-trans-hexa-dec-2-enoyl-ACP + H+ + NADH => 14-methyl-hexa-decanoyl-ACP + NAD+ | cytoplasm | 1.3.1.9 | AYS52_RS01345 | -
10-methyl-trans-undec-2-enoyl-ACPNAD+ oxidoreductase (A-specific) | 10-methyl-trans-undec-2-enoyl-ACP + H+ + NADH => 10-methyl-undecanoyl-ACP + NAD+ | cytoplasm | 1.3.1.9 | AYS52_RS01345 | -
10-methyl-undecanoyl-ACPmalonyl-[acyl-carrier-protein] C-acyltransferase (decarboxylating) | 10-methyl-undecanoyl-ACP + H+ + Malonyl-[acyl-carrier protein] => 12-methyl-3-oxo-tridecanoyl-ACP + acyl carrier protein + CO2 | cytoplasm | 2.3.1.41 | AYS52_RS01380 and AYS52_RS03525 | -
12-methyl-3-oxo-tridecanoyl-ACPNADP+ oxidoreductase | 12-methyl-3-oxo-tridecanoyl-ACP + H+ + NADPH <=> 12-methyl-3-hydroxy-tridecanoyl-ACP + NADP+ | cytoplasm | 1.1.1.100 | AYS52_RS02510 or AYS52_RS03535 | -
12-methyl-trans-tridec-2-enoyl-ACPNAD+ oxidoreductase (A-specific) | 12-methyl-trans-tridec-2-enoyl-ACP + H+ + NADH => 12-methyl-tridecanoyl-ACP + NAD+ | cytoplasm | 1.3.1.9 | AYS52_RS01345 | -
12-methyl-tridecanoyl-ACPmalonyl-[acyl-carrier-protein] C-acyltransferase (decarboxylating) | 12-methyl-tridecanoyl-ACP + H+ + Malonyl-[acyl-carrier protein] => 14-methyl-3-oxo-pentadecanoyl-ACP + acyl carrier protein + CO2 | cytoplasm | 2.3.1.41 | AYS52_RS01380 and AYS52_RS03525 | -
14-methyl-3-oxo-pentadecanoyl-ACPNADP+ oxidoreductase | 14-methyl-3-oxo-pentadecanoyl-ACP + H+ + NADPH <=> 14-methyl-3-hydroxy-pentadecanoyl-ACP + NADP+ | cytoplasm | 1.1.1.100 | AYS52_RS03535 or AYS52_RS02510 | -
14-methyl-trans-pentadec-2-enoyl-ACPNAD+ oxidoreductase (A-specific) | 14-methyl-trans-pentadec-2-enoyl-ACP + H+ + NADH => 14-methyl-pentadecanoyl-ACP + NAD+ | cytoplasm | 1.3.1.9 | AYS52_RS01345 | -
enoyl-[acyl-carrier-protein] reductase (NADH) (n-C16:0) | H+ + NADH + trans-Hexadec-2-enoyl-[acyl-carrier protein] => NAD+ + Palmitoyl-ACP (n-C16:0ACP) | cytoplasm | 1.3.1.9 | AYS52_RS01345 | -
3-oxoacyl-[acyl-carrier-protein] synthase (n-C18:0) | H+ + Malonyl-[acyl-carrier protein] + Palmitoyl-ACP (n-C16:0ACP) => 3-Oxooctadecanoyl-[acyl-carrier protein] + acyl carrier protein + CO2 | cytoplasm | 2.3.1.41 | AYS52_RS01380 and AYS52_RS03525 | -
3-oxoacyl-[acyl-carrier-protein] reductase (n-C18:0) | 3-Oxooctadecanoyl-[acyl-carrier protein] + H+ + NADPH <=> (R)-3-Hydroxyoctadecanoyl-[acyl-carrier protein] + NADP+ | cytoplasm | 1.1.1.100 | AYS52_RS03535 or AYS52_RS02510 | -
enoyl-[acyl-carrier-protein] reductase (NADH) (n-C18:0) | H+ + NADH + trans-octadec-2-enoyl-[acyl-carrier protein] => NAD+ + Octadecanoyl-ACP (n-C18:0ACP) | cytoplasm | 1.3.1.9 | AYS52_RS01345 | -
4-methyl-trans-pent-2-enoyl-ACPNAD+ oxidoreductase (A-specific) | 4-methyl-trans-pent-2-enoyl-ACP + H+ + NADH => 4-methyl-pentanoyl-ACP + NAD+ | cytoplasm | 1.3.1.9 | AYS52_RS01345 | -
4-methyl-pentanoyl-ACPmalonyl-[acyl-carrier-protein] C-acyltransferase (decarboxylating) | 4-methyl-pentanoyl-ACP + H+ + Malonyl-[acyl-carrier protein] => 6-methyl-3-oxo-heptanoyl-ACP + acyl carrier protein + CO2 | cytoplasm | 2.3.1.41 | AYS52_RS01380 and AYS52_RS03525 | -
6-methyl-3-oxo-heptanoyl-ACPNADP+ oxidoreductase | 6-methyl-3-oxo-heptanoyl-ACP + H+ + NADPH <=> 6-methyl-3-hydroxy-heptanoyl-ACP + NADP+ | cytoplasm | 1.1.1.100 | AYS52_RS02510 or AYS52_RS03535 | -
6-methyl-trans-hept-2-enoyl-ACPNAD+ oxidoreductase (A-specific) | 6-methyl-trans-hept-2-enoyl-ACP + H+ + NADH => 6-methyl-heptanoyl-ACP + NAD+ | cytoplasm | 1.3.1.9 | AYS52_RS01345 | -
6-methyl-heptanoyl-ACPmalonyl-[acyl-carrier-protein] C-acyltransferase (decarboxylating) | 6-methyl-heptanoyl-ACP + H+ + Malonyl-[acyl-carrier protein] => 8-methyl-3-oxo-nonanoyl-ACP + acyl carrier protein + CO2 | cytoplasm | 2.3.1.41 | AYS52_RS01380 and AYS52_RS03525 | -
8-methyl-3-oxo-nonanoyl-ACPNADP+ oxidoreductase | 8-methyl-3-oxo-nonanoyl-ACP + H+ + NADPH <=> 8-methyl-3-hydroxy-nonanoyl-ACP + NADP+ | cytoplasm | 1.1.1.100 | AYS52_RS03535 or AYS52_RS02510 | -
8-methyl-trans-non-2-enoyl-ACPNAD+ oxidoreductase (A-specific) | 8-methyl-trans-non-2-enoyl-ACP + H+ + NADH => 8-methyl-nonanoyl-ACP + NAD+ | cytoplasm | 1.3.1.9 | AYS52_RS01345 | -
8-methyl-nonanoyl-ACPmalonyl-[acyl-carrier-protein] C-acyltransferase (decarboxylating) | 8-methyl-nonanoyl-ACP + H+ + Malonyl-[acyl-carrier protein] => 10-methyl-3-oxo-undecanoyl-ACP + acyl carrier protein + CO2 | cytoplasm | 2.3.1.41 | AYS52_RS03525 and AYS52_RS01380 | -
10-methyl-3-oxo-undecanoyl-ACPNADP+ oxidoreductase | 10-methyl-3-oxo-undecanoyl-ACP + H+ + NADPH <=> 10-methyl-3-hydroxy-undecanoyl-ACP + NADP+ | cytoplasm | 1.1.1.100 | AYS52_RS03535 or AYS52_RS02510 | -
Fatty-Acid- Coenzyme A Ligase (Tetradecanoate) | ATP + CoA + tetradecanoate (n-C14:0) => AMP + Diphosphate + Tetradecanoyl-CoA (n-C14:0CoA) | cytoplasm | 6.2.1.3 | - | -
beta-ketoacyl-ACP synthase | Acetyl-ACP + H+ + Malonyl-[acyl-carrier protein] => acyl carrier protein + Acetoacetyl-ACP + CO2 | cytoplasm | 2.3.1.41 | AYS52_RS03525 and AYS52_RS01380 | -
3-oxoacyl-[acyl-carrier-protein] reductase (n-C4:0) | Acetoacetyl-ACP + H+ + NADPH <=> (3R)-3-Hydroxyacyl-[acyl-carrier protein] + NADP+ | cytoplasm | 1.1.1.100 | AYS52_RS02510 or AYS52_RS03535 or WP_001160858.1 | -
3-hydroxyacyl-[acyl-carrier-protein] dehydratase (n-C4:0) | (3R)-3-Hydroxyacyl-[acyl-carrier protein] => But-2-enoyl-[acyl-carrier protein] + H2O | cytoplasm | 4.2.1.59 | - | -
enoyl-[acyl-carrier-protein] reductase (NADH) (n-C4:0) | But-2-enoyl-[acyl-carrier protein] + H+ + NADH => Butyryl-ACP (n-C4:0ACP) + NAD+ | cytoplasm | 1.3.1.9 | AYS52_RS01345 | -
3-oxoacyl-[acyl-carrier-protein] synthase (n-C6:0) | Butyryl-ACP (n-C4:0ACP) + H+ + Malonyl-[acyl-carrier protein] => 3-Oxohexanoyl-[acyl-carrier protein] + acyl carrier protein + CO2 | cytoplasm | 2.3.1.41 | AYS52_RS03525 and AYS52_RS01380 | -
3-oxoacyl-[acyl-carrier-protein] reductase (n-C6:0) | 3-Oxohexanoyl-[acyl-carrier protein] + H+ + NADPH <=> (R)-3-Hydroxyhexanoyl-[acyl-carrier protein] + NADP+ | cytoplasm | 1.1.1.100 | AYS52_RS02510 or AYS52_RS03535 or WP_001160858.1 | -
3-hydroxyacyl-[acyl-carrier-protein] dehydratase (n-C6:0) | (R)-3-Hydroxyhexanoyl-[acyl-carrier protein] => H2O + trans-Hex-2-enoyl-[acyl-carrier protein] | cytoplasm | 4.2.1.59 | - | -
enoyl-[acyl-carrier-protein] reductase (NADH) (n-C6:0) | H+ + NADH + trans-Hex-2-enoyl-[acyl-carrier protein] => Hexanoyl-ACP (n-C6:0ACP) + NAD+ | cytoplasm | 1.3.1.9 | AYS52_RS01345 | -
3-oxoacyl-[acyl-carrier-protein] synthase (n-C8:0) | H+ + Hexanoyl-ACP (n-C6:0ACP) + Malonyl-[acyl-carrier protein] => 3-Oxooctanoyl-[acyl-carrier protein] + acyl carrier protein + CO2 | cytoplasm | 2.3.1.41 | AYS52_RS01380 and AYS52_RS03525 | -
3-oxoacyl-[acyl-carrier-protein] reductase (n-C8:0) | 3-Oxooctanoyl-[acyl-carrier protein] + H+ + NADPH <=> (R)-3-Hydroxyoctanoyl-[acyl-carrier protein] + NADP+ | cytoplasm | 1.1.1.100 | AYS52_RS03535 or AYS52_RS02510 or WP_001160858.1 | -
3-hydroxyacyl-[acyl-carrier-protein] dehydratase (n-C8:0) | (R)-3-Hydroxyoctanoyl-[acyl-carrier protein] => H2O + trans-Oct-2-enoyl-[acyl-carrier protein] | cytoplasm | 4.2.1.59 | - | -
enoyl-[acyl-carrier-protein] reductase (NADH) (n-C8:0) | H+ + NADH + trans-Oct-2-enoyl-[acyl-carrier protein] => NAD+ + Octanoyl-ACP (n-C8:0ACP) | cytoplasm | 1.3.1.9 | AYS52_RS01345 | -
3-oxoacyl-[acyl-carrier-protein] synthase (n-C10:0) | H+ + Malonyl-[acyl-carrier protein] + Octanoyl-ACP (n-C8:0ACP) => 3-Oxodecanoyl-[acyl-carrier protein] + acyl carrier protein + CO2 | cytoplasm | 2.3.1.41 | AYS52_RS01380 and AYS52_RS03525 | -
3-oxoacyl-[acyl-carrier-protein] reductase (n-C10:0) | 3-Oxodecanoyl-[acyl-carrier protein] + H+ + NADPH <=> (R)-3-Hydroxydecanoyl-[acyl-carrier protein] + NADP+ | cytoplasm | 1.1.1.100 | AYS52_RS03535 or AYS52_RS02510 or WP_001160858.1 | -
3-hydroxyacyl-[acyl-carrier-protein] dehydratase (n-C10:0) | (R)-3-Hydroxydecanoyl-[acyl-carrier protein] => H2O + trans-Dec-2-enoyl-[acyl-carrier protein] | cytoplasm | 4.2.1.59 | - | -
enoyl-[acyl-carrier-protein] reductase (NADH) (n-C10:0) | H+ + NADH + trans-Dec-2-enoyl-[acyl-carrier protein] => Decanoyl-ACP (n-C10:0ACP) + NAD+ | cytoplasm | 1.3.1.9 | AYS52_RS01345 | -
3-oxoacyl-[acyl-carrier-protein] synthase (n-C12:0) | Decanoyl-ACP (n-C10:0ACP) + H+ + Malonyl-[acyl-carrier protein] => 3-Oxododecanoyl-[acyl-carrier protein] + acyl carrier protein + CO2 | cytoplasm | 2.3.1.41 | AYS52_RS01380 and AYS52_RS03525 | -
3-oxoacyl-[acyl-carrier-protein] reductase (n-C12:0) | 3-Oxododecanoyl-[acyl-carrier protein] + H+ + NADPH <=> (R)-3-Hydroxydodecanoyl-[acyl-carrier protein] + NADP+ | cytoplasm | 1.1.1.100 | AYS52_RS02510 or AYS52_RS03535 or WP_001160858.1 | -
3-hydroxyacyl-[acyl-carrier-protein] dehydratase (n-C12:0) | (R)-3-Hydroxydodecanoyl-[acyl-carrier protein] => H2O + trans-Dodec-2-enoyl-[acyl-carrier protein] | cytoplasm | 4.2.1.59 | - | -
enoyl-[acyl-carrier-protein] reductase (NADH) (n-C12:0) | H+ + NADH + trans-Dodec-2-enoyl-[acyl-carrier protein] => Dodecanoyl-ACP (n-C12:0ACP) + NAD+ | cytoplasm | 1.3.1.9 | AYS52_RS01345 | -
3-oxoacyl-[acyl-carrier-protein] synthase (n-C14:0) | Dodecanoyl-ACP (n-C12:0ACP) + H+ + Malonyl-[acyl-carrier protein] => 3-Oxotetradecanoyl-[acyl-carrier protein] + acyl carrier protein + CO2 | cytoplasm | 2.3.1.41 | AYS52_RS03525 and AYS52_RS01380 | -
3-oxoacyl-[acyl-carrier-protein] reductase (n-C14:0) | 3-Oxotetradecanoyl-[acyl-carrier protein] + H+ + NADPH <=> (R)-3-Hydroxytetradecanoyl-[acyl-carrier protein] + NADP+ | cytoplasm | 1.1.1.100 | AYS52_RS02510 or AYS52_RS03535 or WP_001160858.1 | -
3-hydroxyacyl-[acyl-carrier-protein] dehydratase (n-C14:0) | (R)-3-Hydroxytetradecanoyl-[acyl-carrier protein] => H2O + trans-Tetradec-2-enoyl-[acyl-carrier protein] | cytoplasm | 4.2.1.59 | - | -
enoyl-[acyl-carrier-protein] reductase (NADH) (n-C14:0) | H+ + NADH + trans-Tetradec-2-enoyl-[acyl-carrier protein] => Myristoyl-ACP (n-C14:0ACP) + NAD+ | cytoplasm | 1.3.1.9 | AYS52_RS01345 | -
3-oxoacyl-[acyl-carrier-protein] synthase (n-C16:0) | H+ + Malonyl-[acyl-carrier protein] + Myristoyl-ACP (n-C14:0ACP) => 3-Oxohexadecanoyl-[acyl-carrier protein] + acyl carrier protein + CO2 | cytoplasm | 2.3.1.41 | AYS52_RS01380 and AYS52_RS03525 | -
3-oxoacyl-[acyl-carrier-protein] reductase (n-C16:0) | 3-Oxohexadecanoyl-[acyl-carrier protein] + H+ + NADPH <=> R-3-hydroxypalmitoyl-[acyl-carrier protein] + NADP+ | cytoplasm | 1.1.1.100 | AYS52_RS03535 or AYS52_RS02510 or WP_001160858.1 | -
Fatty acid biosynthesis (n-C18:0) | Acetoacetyl-ACP + 23 H+ + 7 Malonyl-[acyl-carrier protein] + 16 NADPH => 7 acyl carrier protein + 7 CO2 + 8 H2O + 16 NADP+ + Octadecanoyl-ACP (n-C18:0ACP) | cytoplasm | - | - | -
Fatty Acid Synthase Polyunsaturated Fatty Acid Biosynthesis | 3-Oxostearoyl-ACP + H+ + NADPH => 3-Hydroxystearoyl-ACP + NADP+ | cytoplasm | 2.3.1.85 | WP_001160858.1 | -

Genes: AYS52_RS03535, AYS52_RS02510, WP_001160858.1, AYS52_RS01380, AYS52_RS03525, AYS52_RS01345